A KEGG organism pathway
Organism: Parachlamydia acanthamoebae (Prokaryotes > Bacteria > Chlamydiota > Parachlamydia)
Projected from a reference pathway through KEGG orthologs, so not all of it need apply to this organism.

## Reaction sequence 1
(1) Acetyl-[acyl-carrier protein] + Malonyl-[acyl-carrier protein] => Acetoacetyl-[acp]. Acetyl-[acyl-carrier protein] + Malonyl-[acyl-carrier protein] <=> Acetoacetyl-[acp] + CO2 + Acyl-carrier protein (R04355, EC 2.3.1.179). Catalysed by 3-oxoacyl-[acyl-carrier-protein] synthase II: KAS12 (PUV_13490).
(2) Acetoacetyl-[acp] => (3R)-3-Hydroxybutanoyl-[acyl-carrier protein]. (3R)-3-Hydroxybutanoyl-[acyl-carrier protein] + NADP+ <=> Acetoacetyl-[acp] + NADPH + H+ (R04533, EC 1.1.1.100). Catalysed by 3-oxoacyl-[acyl-carrier protein] reductase: PUV_07740, fabG (PUV_09870).
(3) (3R)-3-Hydroxybutanoyl-[acyl-carrier protein] => But-2-enoyl-[acyl-carrier protein]. (3R)-3-Hydroxybutanoyl-[acyl-carrier protein] <=> But-2-enoyl-[acyl-carrier protein] + H2O (R04428, EC 4.2.1.59). Catalysed by 3-hydroxyacyl-[acyl-carrier-protein] dehydratase: fabZ (PUV_23070).
(4) But-2-enoyl-[acyl-carrier protein] => Butyryl-[acp]. Butyryl-[acp] + NAD+ <=> But-2-enoyl-[acyl-carrier protein] + NADH + H+ (R04429, EC 1.3.1.9). Catalysed by enoyl-[acyl-carrier protein] reductase I: PUV_20570. Alternatively: Butyryl-[acp] + NADP+ <=> But-2-enoyl-[acyl-carrier protein] + NADPH + H+ (R04430, EC 1.3.1.10). Catalysed by enoyl-[acyl-carrier protein] reductase I: PUV_20570.
(5) Butyryl-[acp] + Malonyl-[acyl-carrier protein] => 3-Oxohexanoyl-[acp]. Butyryl-[acp] + Malonyl-[acyl-carrier protein] <=> 3-Oxohexanoyl-[acp] + CO2 + Acyl-carrier protein (R04952, EC 2.3.1.179). Catalysed by 3-oxoacyl-[acyl-carrier-protein] synthase II: KAS12.
(6) 3-Oxohexanoyl-[acp] => (3R)-3-Hydroxyhexanoyl-[acyl-carrier protein]. (3R)-3-Hydroxyhexanoyl-[acyl-carrier protein] + NADP+ <=> 3-Oxohexanoyl-[acp] + NADPH + H+ (R04953, EC 1.1.1.100). Catalysed by 3-oxoacyl-[acyl-carrier protein] reductase: PUV_07740, fabG.
(7) (3R)-3-Hydroxyhexanoyl-[acyl-carrier protein] => trans-Hex-2-enoyl-[acp]. (3R)-3-Hydroxyhexanoyl-[acyl-carrier protein] <=> trans-Hex-2-enoyl-[acp] + H2O (R04954, EC 4.2.1.59). Catalysed by 3-hydroxyacyl-[acyl-carrier-protein] dehydratase: fabZ.
(8) trans-Hex-2-enoyl-[acp] => Hexanoyl-[acp]. Hexanoyl-[acp] + NAD+ <=> trans-Hex-2-enoyl-[acp] + NADH + H+ (R04955, EC 1.3.1.9). Catalysed by enoyl-[acyl-carrier protein] reductase I: PUV_20570. Alternatively: Hexanoyl-[acp] + NADP+ <=> trans-Hex-2-enoyl-[acp] + NADPH + H+ (R04956, EC 1.3.1.10). Catalysed by enoyl-[acyl-carrier protein] reductase I: PUV_20570.
(9) Hexanoyl-[acp] + Malonyl-[acyl-carrier protein] => 3-Oxooctanoyl-[acp]. Hexanoyl-[acp] + Malonyl-[acyl-carrier protein] <=> 3-Oxooctanoyl-[acp] + CO2 + Acyl-carrier protein (R04957, EC 2.3.1.179). Catalysed by 3-oxoacyl-[acyl-carrier-protein] synthase II: KAS12.
(10) 3-Oxooctanoyl-[acp] => (3R)-3-Hydroxyoctanoyl-[acyl-carrier protein]. (3R)-3-Hydroxyoctanoyl-[acyl-carrier protein] + NADP+ <=> 3-Oxooctanoyl-[acp] + NADPH + H+ (R04536, EC 1.1.1.100). Catalysed by 3-oxoacyl-[acyl-carrier protein] reductase: PUV_07740, fabG.
(11) (3R)-3-Hydroxyoctanoyl-[acyl-carrier protein] => trans-Oct-2-enoyl-[acp]. (3R)-3-Hydroxyoctanoyl-[acyl-carrier protein] <=> trans-Oct-2-enoyl-[acp] + H2O (R04537, EC 4.2.1.59). Catalysed by 3-hydroxyacyl-[acyl-carrier-protein] dehydratase: fabZ.
(12) trans-Oct-2-enoyl-[acp] => Octanoyl-[acp]. Octanoyl-[acp] + NAD+ <=> trans-Oct-2-enoyl-[acp] + NADH + H+ (R04958, EC 1.3.1.9). Catalysed by enoyl-[acyl-carrier protein] reductase I: PUV_20570. Alternatively: Octanoyl-[acp] + NADP+ <=> trans-Oct-2-enoyl-[acp] + NADPH + H+ (R04959, EC 1.3.1.10). Catalysed by enoyl-[acyl-carrier protein] reductase I: PUV_20570.
(13) Octanoyl-[acp] + Malonyl-[acyl-carrier protein] => 3-Oxodecanoyl-[acp]. Octanoyl-[acp] + Malonyl-[acyl-carrier protein] <=> 3-Oxodecanoyl-[acp] + CO2 + Acyl-carrier protein (R04960, EC 2.3.1.179). Catalysed by 3-oxoacyl-[acyl-carrier-protein] synthase II: KAS12.
(14) 3-Oxodecanoyl-[acp] => (3R)-3-Hydroxydecanoyl-[acyl-carrier protein]. (3R)-3-Hydroxydecanoyl-[acyl-carrier protein] + NADP+ <=> 3-Oxodecanoyl-[acp] + NADPH (R04534, EC 1.1.1.100). Catalysed by 3-oxoacyl-[acyl-carrier protein] reductase: PUV_07740, fabG.
(15) (3R)-3-Hydroxydecanoyl-[acyl-carrier protein] => trans-Dec-2-enoyl-[acp]. (3R)-3-Hydroxydecanoyl-[acyl-carrier protein] <=> trans-Dec-2-enoyl-[acp] + H2O (R04535, EC 4.2.1.59). Catalysed by 3-hydroxyacyl-[acyl-carrier-protein] dehydratase: fabZ.
(16) trans-Dec-2-enoyl-[acp] => Decanoyl-[acp]. Decanoyl-[acp] + NAD+ <=> trans-Dec-2-enoyl-[acp] + NADH + H+ (R04961, EC 1.3.1.9). Catalysed by enoyl-[acyl-carrier protein] reductase I: PUV_20570. Alternatively: Decanoyl-[acp] + NADP+ <=> trans-Dec-2-enoyl-[acp] + NADPH + H+ (R04962, EC 1.3.1.10). Catalysed by enoyl-[acyl-carrier protein] reductase I: PUV_20570.
(17) Decanoyl-[acp] + Malonyl-[acyl-carrier protein] => 3-Oxododecanoyl-[acp]. Decanoyl-[acp] + Malonyl-[acyl-carrier protein] <=> 3-Oxododecanoyl-[acp] + CO2 + Acyl-carrier protein (R04963, EC 2.3.1.179). Catalysed by 3-oxoacyl-[acyl-carrier-protein] synthase II: KAS12.
(18) 3-Oxododecanoyl-[acp] => (3R)-3-Hydroxydodecanoyl-[acyl-carrier protein]. (3R)-3-Hydroxydodecanoyl-[acyl-carrier protein] + NADP+ <=> 3-Oxododecanoyl-[acp] + NADPH + H+ (R04964, EC 1.1.1.100). Catalysed by 3-oxoacyl-[acyl-carrier protein] reductase: PUV_07740, fabG.
(19) (3R)-3-Hydroxydodecanoyl-[acyl-carrier protein] => trans-Dodec-2-enoyl-[acp]. (3R)-3-Hydroxydodecanoyl-[acyl-carrier protein] <=> trans-Dodec-2-enoyl-[acp] + H2O (R04965, EC 4.2.1.59). Catalysed by 3-hydroxyacyl-[acyl-carrier-protein] dehydratase: fabZ.
(20) trans-Dodec-2-enoyl-[acp] => Dodecanoyl-[acyl-carrier protein]. Dodecanoyl-[acyl-carrier protein] + NAD+ <=> trans-Dodec-2-enoyl-[acp] + NADH + H+ (R04724, EC 1.3.1.9). Catalysed by enoyl-[acyl-carrier protein] reductase I: PUV_20570. Alternatively: Dodecanoyl-[acyl-carrier protein] + NADP+ <=> trans-Dodec-2-enoyl-[acp] + NADPH + H+ (R04725, EC 1.3.1.10). Catalysed by enoyl-[acyl-carrier protein] reductase I: PUV_20570.
(21) Dodecanoyl-[acyl-carrier protein] + Malonyl-[acyl-carrier protein] => 3-Oxotetradecanoyl-[acp]. Dodecanoyl-[acyl-carrier protein] + Malonyl-[acyl-carrier protein] <=> 3-Oxotetradecanoyl-[acp] + CO2 + Acyl-carrier protein (R04726, EC 2.3.1.179). Catalysed by 3-oxoacyl-[acyl-carrier-protein] synthase II: KAS12.
(22) 3-Oxotetradecanoyl-[acp] => (3R)-3-Hydroxytetradecanoyl-[acyl-carrier protein]. (3R)-3-Hydroxytetradecanoyl-[acyl-carrier protein] + NADP+ <=> 3-Oxotetradecanoyl-[acp] + NADPH + H+ (R04566, EC 1.1.1.100). Catalysed by 3-oxoacyl-[acyl-carrier protein] reductase: PUV_07740, fabG.
(23) (3R)-3-Hydroxytetradecanoyl-[acyl-carrier protein] => trans-Tetradec-2-enoyl-[acp]. (3R)-3-Hydroxytetradecanoyl-[acyl-carrier protein] <=> trans-Tetradec-2-enoyl-[acp] + H2O (R04568, EC 4.2.1.59). Catalysed by 3-hydroxyacyl-[acyl-carrier-protein] dehydratase: fabZ.
(24) trans-Tetradec-2-enoyl-[acp] => Tetradecanoyl-[acp]. Tetradecanoyl-[acp] + NAD+ <=> trans-Tetradec-2-enoyl-[acp] + NADH + H+ (R04966, EC 1.3.1.9). Catalysed by enoyl-[acyl-carrier protein] reductase I: PUV_20570. Alternatively: Tetradecanoyl-[acp] + NADP+ <=> trans-Tetradec-2-enoyl-[acp] + NADPH + H+ (R04967, EC 1.3.1.10). Catalysed by enoyl-[acyl-carrier protein] reductase I: PUV_20570.
(25) Tetradecanoyl-[acp] + Malonyl-[acyl-carrier protein] => 3-Oxohexadecanoyl-[acp]. Tetradecanoyl-[acp] + Malonyl-[acyl-carrier protein] <=> 3-Oxohexadecanoyl-[acp] + CO2 + Acyl-carrier protein (R04968, EC 2.3.1.179). Catalysed by 3-oxoacyl-[acyl-carrier-protein] synthase II: KAS12.
(26) 3-Oxohexadecanoyl-[acp] => (3R)-3-Hydroxypalmitoyl-[acyl-carrier protein]. (3R)-3-Hydroxypalmitoyl-[acyl-carrier protein] + NADP+ <=> 3-Oxohexadecanoyl-[acp] + NADPH + H+ (R04543, EC 1.1.1.100). Catalysed by 3-oxoacyl-[acyl-carrier protein] reductase: PUV_07740, fabG.
(27) (3R)-3-Hydroxypalmitoyl-[acyl-carrier protein] => trans-Hexadec-2-enoyl-[acp]. (3R)-3-Hydroxypalmitoyl-[acyl-carrier protein] <=> trans-Hexadec-2-enoyl-[acp] + H2O (R04544, EC 4.2.1.59). Catalysed by 3-hydroxyacyl-[acyl-carrier-protein] dehydratase: fabZ.
(28) trans-Hexadec-2-enoyl-[acp] => Hexadecanoyl-[acp]. Hexadecanoyl-[acp] + NAD+ <=> trans-Hexadec-2-enoyl-[acp] + NADH + H+ (R04969, EC 1.3.1.9). Catalysed by enoyl-[acyl-carrier protein] reductase I: PUV_20570. Alternatively: Hexadecanoyl-[acp] + NADP+ <=> trans-Hexadec-2-enoyl-[acp] + NADPH + H+ (R04970, EC 1.3.1.10). Catalysed by enoyl-[acyl-carrier protein] reductase I: PUV_20570.

## Reaction sequence 2 (genes listed for only part of it)
(1) Acetyl-CoA => Malonyl-CoA. ATP + Acetyl-CoA + HCO3- <=> ADP + Orthophosphate + Malonyl-CoA (R00742, EC 6.4.1.2). Catalysed by acetyl-CoA carboxylase, biotin carboxylase subunit: accC1 (PUV_19450); acetyl-CoA carboxylase carboxyl transferase subunit alpha: accA (PUV_13210); acetyl-CoA carboxylase carboxyl transferase subunit beta: accD (PUV_04790); acetyl-CoA carboxylase biotin carboxyl carrier protein: accB (PUV_19460).
(2) Malonyl-CoA => Malonyl-[acyl-carrier protein]. Malonyl-CoA + Acyl-carrier protein <=> CoA + Malonyl-[acyl-carrier protein] (R01626, EC 2.3.1.39). Catalysed by [acyl-carrier-protein] S-malonyltransferase: fabD (PUV_09880).
(3) From the substrate of step 1: Acetyl-CoA => Acetyl-[acyl-carrier protein]. Reaction R01624. No gene is listed for this step.
(4) Acetyl-[acyl-carrier protein] + Malonyl-[acyl-carrier protein] => Acetoacetyl-[acp]. Reaction R04355 (KAS12), as in step 1 of reaction sequence 1.
Alternative to steps 3-4: Acetyl-CoA + Malonyl-[acyl-carrier protein] => Acetoacetyl-[acp]. Acetyl-CoA + Malonyl-[acyl-carrier protein] <=> Acetoacetyl-[acp] + CoA + CO2 (R10707, EC 2.3.1.180). Catalysed by 3-oxoacyl-[acyl-carrier-protein] synthase III: fabH (PUV_09890).

## Reaction sequence 3 (genes listed for only part of it)
(1) Palmitoyl-CoA => trans-Hexadec-2-enoyl-CoA. Reaction R01279. No gene is listed for this step.
(2) trans-Hexadec-2-enoyl-CoA <=> (S)-3-Hydroxyhexadecanoyl-CoA. (S)-3-Hydroxyhexadecanoyl-CoA <=> trans-Hexadec-2-enoyl-CoA + H2O (R04738, EC 4.2.1.17). Catalysed by 3-hydroxyacyl-CoA dehydrogenase / enoyl-CoA hydratase / 3-hydroxybutyryl-CoA epimerase: fadJ (PUV_07640).
(3) (S)-3-Hydroxyhexadecanoyl-CoA <=> 3-Oxopalmitoyl-CoA. (S)-3-Hydroxyhexadecanoyl-CoA + NAD+ <=> 3-Oxopalmitoyl-CoA + NADH + H+ (R04737, EC 1.1.1.35). Catalysed by 3-hydroxyacyl-CoA dehydrogenase / enoyl-CoA hydratase / 3-hydroxybutyryl-CoA epimerase: fadJ.
(4) 3-Oxopalmitoyl-CoA <=> Tetradecanoyl-CoA + Acetyl-CoA. Tetradecanoyl-CoA + Acetyl-CoA <=> CoA + 3-Oxopalmitoyl-CoA (R03991, EC 2.3.1.16). Catalysed by acetyl-CoA acyltransferase: fadI (PUV_07630).
(5) Tetradecanoyl-CoA => trans-Tetradec-2-enoyl-CoA. Reaction R03990. No gene is listed for this step.
(6) trans-Tetradec-2-enoyl-CoA <=> (S)-3-Hydroxytetradecanoyl-CoA. (S)-3-Hydroxytetradecanoyl-CoA <=> trans-Tetradec-2-enoyl-CoA + H2O (R04740, EC 4.2.1.17). Catalysed by 3-hydroxyacyl-CoA dehydrogenase / enoyl-CoA hydratase / 3-hydroxybutyryl-CoA epimerase: fadJ.
(7) (S)-3-Hydroxytetradecanoyl-CoA <=> 3-Oxotetradecanoyl-CoA. (S)-3-Hydroxytetradecanoyl-CoA + NAD+ <=> 3-Oxotetradecanoyl-CoA + NADH (R04739, EC 1.1.1.35). Catalysed by 3-hydroxyacyl-CoA dehydrogenase / enoyl-CoA hydratase / 3-hydroxybutyryl-CoA epimerase: fadJ.
(8) 3-Oxotetradecanoyl-CoA <=> Lauroyl-CoA + Acetyl-CoA. Lauroyl-CoA + Acetyl-CoA <=> CoA + 3-Oxotetradecanoyl-CoA (R03858, EC 2.3.1.16). Catalysed by acetyl-CoA acyltransferase: fadI.
(9) Lauroyl-CoA => 2-trans-Dodecenoyl-CoA. Reaction R03857. No gene is listed for this step.
(10) 2-trans-Dodecenoyl-CoA <=> (S)-3-Hydroxydodecanoyl-CoA. (S)-3-Hydroxydodecanoyl-CoA <=> 2-trans-Dodecenoyl-CoA + H2O (R04170, EC 4.2.1.17). Catalysed by 3-hydroxyacyl-CoA dehydrogenase / enoyl-CoA hydratase / 3-hydroxybutyryl-CoA epimerase: fadJ.
(11) (S)-3-Hydroxydodecanoyl-CoA <=> 3-Oxododecanoyl-CoA. (S)-3-Hydroxydodecanoyl-CoA + NAD+ <=> 3-Oxododecanoyl-CoA + NADH + H+ (R04741, EC 1.1.1.35). Catalysed by 3-hydroxyacyl-CoA dehydrogenase / enoyl-CoA hydratase / 3-hydroxybutyryl-CoA epimerase: fadJ.
(12) 3-Oxododecanoyl-CoA <=> Decanoyl-CoA + Acetyl-CoA. Decanoyl-CoA + Acetyl-CoA <=> CoA + 3-Oxododecanoyl-CoA (R04742, EC 2.3.1.16). Catalysed by acetyl-CoA acyltransferase: fadI.
(13) Decanoyl-CoA => trans-Dec-2-enoyl-CoA. Reaction R04754. No gene is listed for this step.
(14) trans-Dec-2-enoyl-CoA <=> (S)-Hydroxydecanoyl-CoA. (S)-Hydroxydecanoyl-CoA <=> trans-Dec-2-enoyl-CoA + H2O (R04744, EC 4.2.1.17). Catalysed by 3-hydroxyacyl-CoA dehydrogenase / enoyl-CoA hydratase / 3-hydroxybutyryl-CoA epimerase: fadJ.
(15) (S)-Hydroxydecanoyl-CoA <=> 3-Oxodecanoyl-CoA. Reaction R04743. No gene is listed for this step.
(16) 3-Oxodecanoyl-CoA <=> Octanoyl-CoA + Acetyl-CoA. Octanoyl-CoA + Acetyl-CoA <=> CoA + 3-Oxodecanoyl-CoA (R03778, EC 2.3.1.16). Catalysed by acetyl-CoA acyltransferase: fadI.
(17) Octanoyl-CoA => trans-Oct-2-enoyl-CoA. Reaction R03777. No gene is listed for this step.
(18) trans-Oct-2-enoyl-CoA <=> (S)-3-Hydroxyoctanoyl-CoA. (S)-3-Hydroxyoctanoyl-CoA <=> trans-Oct-2-enoyl-CoA + H2O (R04746, EC 4.2.1.17). Catalysed by 3-hydroxyacyl-CoA dehydrogenase / enoyl-CoA hydratase / 3-hydroxybutyryl-CoA epimerase: fadJ.
(19) (S)-3-Hydroxyoctanoyl-CoA <=> 3-Oxooctanoyl-CoA. (S)-3-Hydroxyoctanoyl-CoA + NAD+ <=> 3-Oxooctanoyl-CoA + NADH + H+ (R04745, EC 1.1.1.35). Catalysed by 3-hydroxyacyl-CoA dehydrogenase / enoyl-CoA hydratase / 3-hydroxybutyryl-CoA epimerase: fadJ.
(20) 3-Oxooctanoyl-CoA <=> Hexanoyl-CoA + Acetyl-CoA. Hexanoyl-CoA + Acetyl-CoA <=> CoA + 3-Oxooctanoyl-CoA (R04747, EC 2.3.1.16). Catalysed by acetyl-CoA acyltransferase: fadI.
(21) Hexanoyl-CoA => trans-Hex-2-enoyl-CoA. Reaction R04751. No gene is listed for this step.
(22) trans-Hex-2-enoyl-CoA <=> (S)-Hydroxyhexanoyl-CoA. (S)-Hydroxyhexanoyl-CoA <=> trans-Hex-2-enoyl-CoA + H2O (R04749, EC 4.2.1.17). Catalysed by 3-hydroxyacyl-CoA dehydrogenase / enoyl-CoA hydratase / 3-hydroxybutyryl-CoA epimerase: fadJ.
(23) (S)-Hydroxyhexanoyl-CoA <=> 3-Oxohexanoyl-CoA. (S)-Hydroxyhexanoyl-CoA + NAD+ <=> 3-Oxohexanoyl-CoA + NADH + H+ (R04748, EC 1.1.1.35). Catalysed by 3-hydroxyacyl-CoA dehydrogenase / enoyl-CoA hydratase / 3-hydroxybutyryl-CoA epimerase: fadJ.
(24) 3-Oxohexanoyl-CoA <=> Butanoyl-CoA + Acetyl-CoA. Acetyl-CoA + Butanoyl-CoA <=> CoA + 3-Oxohexanoyl-CoA (R01177, EC 2.3.1.16, 2.3.1.9). Catalysed by acetyl-CoA C-acetyltransferase: PUV_22440; acetyl-CoA acyltransferase: fadI.
(25) Butanoyl-CoA <=> Crotonoyl-CoA. Reaction R01175. No gene is listed for this step.
(26) Crotonoyl-CoA <=> (S)-3-Hydroxybutanoyl-CoA. (S)-3-Hydroxybutanoyl-CoA <=> Crotonoyl-CoA + H2O (R03026, EC 4.2.1.17). Catalysed by 3-hydroxyacyl-CoA dehydrogenase / enoyl-CoA hydratase / 3-hydroxybutyryl-CoA epimerase: fadJ.
(27) (S)-3-Hydroxybutanoyl-CoA <=> Acetoacetyl-CoA. (S)-3-Hydroxybutanoyl-CoA + NAD+ <=> Acetoacetyl-CoA + NADH + H+ (R01975, EC 1.1.1.35). Catalysed by 3-hydroxyacyl-CoA dehydrogenase / enoyl-CoA hydratase / 3-hydroxybutyryl-CoA epimerase: fadJ.
(28) Acetoacetyl-CoA <=> Acetyl-CoA. 2 Acetyl-CoA <=> CoA + Acetoacetyl-CoA (R00238, EC 2.3.1.16, 2.3.1.9). Catalysed by acetyl-CoA C-acetyltransferase: PUV_22440; acetyl-CoA acyltransferase: fadI.

## Further reactions
Hexadecanoic acid => Palmitoyl-CoA. ATP + Hexadecanoic acid + CoA <=> AMP + Palmitoyl-CoA + Diphosphate (R01280, EC 6.2.1.3). Catalysed by long-chain-fatty-acid---CoA ligase: PUV_07620.
Hexadecanoyl-[acp] => 3-Oxostearoyl-[acp]. Hexadecanoyl-[acp] + Malonyl-[acyl-carrier protein] <=> 3-Oxostearoyl-[acp] + Acyl-carrier protein + CO2 (R07762, EC 2.3.1.179). Catalysed by 3-oxoacyl-[acyl-carrier-protein] synthase II: KAS12.
3-Oxostearoyl-[acp] => (3R)-3-Hydroxyoctadecanoyl-[acyl-carrier protein]. 3-Oxostearoyl-[acp] + NADPH + H+ <=> (3R)-3-Hydroxyoctadecanoyl-[acyl-carrier protein] + NADP+ (R07763, EC 1.1.1.100). Catalysed by 3-oxoacyl-[acyl-carrier protein] reductase: PUV_07740, fabG.
(3R)-3-Hydroxyoctadecanoyl-[acyl-carrier protein] => (2E)-Octadecenoyl-[acp]. (3R)-3-Hydroxyoctadecanoyl-[acyl-carrier protein] <=> (2E)-Octadecenoyl-[acp] + H2O (R07764, EC 2.3.1.-, 4.2.1.-). Catalysed by 3-hydroxyacyl-[acyl-carrier-protein] dehydratase: fabZ.
(2E)-Octadecenoyl-[acp] => Octadecanoyl-[acyl-carrier protein]. (2E)-Octadecenoyl-[acp] + NADH + H+ <=> Octadecanoyl-[acyl-carrier protein] + NAD+ (R07765, EC 1.3.1.9). Catalysed by enoyl-[acyl-carrier protein] reductase I: PUV_20570.
Links Stearoyl-CoA and Oleoyl-CoA. Stearoyl-CoA + 2 Ferrocytochrome b5 + Oxygen + 2 H+ <=> Oleoyl-CoA + 2 Ferricytochrome b5 + 2 H2O (R02222, EC 1.14.19.1). Catalysed by stearoyl-CoA desaturase (Delta-9 desaturase): PUV_08890.

This pathway is Fatty acid metabolism - Parachlamydia acanthamoebae.
KEGG pathway puv01212
Class: Pathway map

## Modules complete in this genome
beta-Oxidation, acyl-CoA synthesis (M00086)
Fatty acid biosynthesis, initiation (M00082)
Fatty acid biosynthesis, elongation (M00083)
